A KEGG organism pathway
Organism: Xanthomonas sp. CFBP 8445 (Prokaryotes > Bacteria > other Gammaproteobacteria > Xanthomonas)
The steps and any description are KEGG's general ones. This genome's genes are matched to them by orthology.
Only part of this genome's gene assignments is listed here.

Reactions:
  gamma-L-Glutamyl-L-cysteine => Glutathione. ATP + gamma-L-Glutamyl-L-cysteine + Glycine <=> ADP + Orthophosphate + Glutathione (R00497, EC 6.3.2.3). Catalysed by glutathione synthase: gshB (NUG21_06275).
  NADPH + Glutathione disulfide => NADP+ + Glutathione. 2 Glutathione + NADP+ <=> Glutathione disulfide + NADPH + H+ (R00115, EC 1.8.1.7). Catalysed by glutathione reductase (NADPH): gorA (NUG21_13885).
  Glutathione => Glutathione disulfide. Hydrogen peroxide + 2 Glutathione <=> Glutathione disulfide + 2 H2O (R00274, EC 1.11.1.9). Catalysed by glutathione peroxidase: NUG21_08920.
  Glutathione => Cys-Gly + L-Glutamate. Glutathione + H2O <=> Cys-Gly + L-Glutamate (R00494, EC 3.4.19.13). Catalysed by gamma-glutamyltranspeptidase / glutathione hydrolase: ggt (NUG21_04885), ggt (NUG21_13315).
  Glutathione + L-Amino acid => (5-L-Glutamyl)-L-amino acid + Cys-Gly. Glutathione + L-Amino acid <=> Cys-Gly + (5-L-Glutamyl)-L-amino acid (R01262, EC 2.3.2.2). Catalysed by gamma-glutamyltranspeptidase / glutathione hydrolase: ggt.
  R-S-Glutathione => R-S-Cysteinylglycine + L-Glutamate. R-S-Glutathione + H2O <=> R-S-Cysteinylglycine + L-Glutamate (R03916, EC 2.3.2.2). Catalysed by gamma-glutamyltranspeptidase / glutathione hydrolase: ggt.
  NADP+ => NADPH. Isocitrate + NADP+ <=> 2-Oxoglutarate + CO2 + NADPH + H+ (R00267, EC 1.1.1.42). Catalysed by isocitrate dehydrogenase: NUG21_03335.
  NADP+ => NADPH. 6-Phospho-D-gluconate + NADP+ <=> D-Ribulose 5-phosphate + CO2 + NADPH + H+ (R01528, EC 1.1.1.44). Catalysed by 6-phosphogluconate dehydrogenase: gnd (NUG21_04340).
  NADP+ => NADPH. beta-D-Glucose 6-phosphate + NADP+ <=> D-Glucono-1,5-lactone 6-phosphate + NADPH + H+ (R02736, EC 1.1.1.363, 1.1.1.49). Catalysed by glucose-6-phosphate 1-dehydrogenase: zwf (NUG21_12225), zwf (NUG21_20125).

Name of this pathway: Glutathione metabolism - Xanthomonas sp. CFBP 8445
KEGG pathway xab00480
Class: Metabolism > Metabolism of other amino acids
